Carbon fixation in photosynthetic organisms in Dorea sp. 5-2
Subsystem of 1235798.0 (lanl/friendlyNets), a genome-scale metabolic model of Dorea sp. 5-2. It holds 3 reactions and 7 genes.
The model file names no subsystems; reactions are grouped by the subsystem or pathway that their identifiers have in BiGG, VMH, KEGG or MetaCyc, so a group may be only a fragment of its pathway.

1. Sedoheptulose 1,7-bisphosphate D-glyceraldehyde-3-phosphate-lyase, EC 4.1.2.-, 4.1.2.13
   Sedoheptulose 1,7-bisphosphate <-> D-Erythrose4-phosphate + Glycerone-phosphate  (cytosol)
   Genes: EOS81050.1 or EOS80973.1 or EOS72495.1

2. D-Fructose 6-phosphate:D-glyceraldehyde-3-phosphate glycolaldehyde transferase, EC 2.2.1.1
   D-fructose-6-phosphate + Glyceraldehyde3-phosphate <-> D-Xylulose5-phosphate + D-Erythrose4-phosphate  (cytosol)
   Genes: EOS72533.1 or EOS80216.1 or EOS80217.1 or EOS72532.1

3. D-fructose-6-phosphate D-erythrose-4-phosphate-lyase (adding phosphate, acetyl-phosphate-forming), EC 4.1.2.22
   6-O-phosphonato-beta-D-fructofuranose + Phosphate -> H2O + Acetylphosphate + D-Erythrose4-phosphate  (cytosol)